# Fatty acid degradation - Pseudomonas sp. DY-1
KEGG pathway psdy00071
Organism: Pseudomonas sp. DY-1 (Prokaryotes > Bacteria > other Gammaproteobacteria > Pseudomonas)
Derived from the reference map by orthology, which does not show that the pathway is active here.
Only part of this genome's gene assignments is listed here.
Class: Metabolism > Lipid metabolism

beta-Oxidation (module M00087, complete in this genome):
1) Palmitoyl-CoA => trans-Hexadec-2-enoyl-CoA. Palmitoyl-CoA + FAD <=> trans-Hexadec-2-enoyl-CoA + FADH2 (R01279, EC 1.3.8.7). Catalysed by acyl-CoA dehydrogenase: D6Z43_22305.
2) trans-Hexadec-2-enoyl-CoA <=> (S)-3-Hydroxyhexadecanoyl-CoA. (S)-3-Hydroxyhexadecanoyl-CoA <=> trans-Hexadec-2-enoyl-CoA + H2O (R04738, EC 4.2.1.17). Catalysed by 3-hydroxyacyl-CoA dehydrogenase / enoyl-CoA hydratase / 3-hydroxybutyryl-CoA epimerase / enoyl-CoA isomerase: fadB (D6Z43_09270).
3) (S)-3-Hydroxyhexadecanoyl-CoA <=> 3-Oxopalmitoyl-CoA. (S)-3-Hydroxyhexadecanoyl-CoA + NAD+ <=> 3-Oxopalmitoyl-CoA + NADH + H+ (R04737, EC 1.1.1.35). Catalysed by 3-hydroxyacyl-CoA dehydrogenase / enoyl-CoA hydratase / 3-hydroxybutyryl-CoA epimerase / enoyl-CoA isomerase: fadB.
4) 3-Oxopalmitoyl-CoA <=> Tetradecanoyl-CoA + Acetyl-CoA. Reaction R03991.
5) Tetradecanoyl-CoA => trans-Tetradec-2-enoyl-CoA. Tetradecanoyl-CoA + FAD <=> trans-Tetradec-2-enoyl-CoA + FADH2 (R03990, EC 1.3.8.7). Catalysed by acyl-CoA dehydrogenase: D6Z43_22305.
6) trans-Tetradec-2-enoyl-CoA <=> (S)-3-Hydroxytetradecanoyl-CoA. (S)-3-Hydroxytetradecanoyl-CoA <=> trans-Tetradec-2-enoyl-CoA + H2O (R04740, EC 4.2.1.17). Catalysed by 3-hydroxyacyl-CoA dehydrogenase / enoyl-CoA hydratase / 3-hydroxybutyryl-CoA epimerase / enoyl-CoA isomerase: fadB.
7) (S)-3-Hydroxytetradecanoyl-CoA <=> 3-Oxotetradecanoyl-CoA. (S)-3-Hydroxytetradecanoyl-CoA + NAD+ <=> 3-Oxotetradecanoyl-CoA + NADH (R04739, EC 1.1.1.35). Catalysed by 3-hydroxyacyl-CoA dehydrogenase / enoyl-CoA hydratase / 3-hydroxybutyryl-CoA epimerase / enoyl-CoA isomerase: fadB.
8) 3-Oxotetradecanoyl-CoA <=> Lauroyl-CoA + Acetyl-CoA. Reaction R03858.
9) Lauroyl-CoA => 2-trans-Dodecenoyl-CoA. Lauroyl-CoA + FAD <=> 2-trans-Dodecenoyl-CoA + FADH2 (R03857, EC 1.3.8.7). Catalysed by acyl-CoA dehydrogenase: D6Z43_22305.
10) 2-trans-Dodecenoyl-CoA <=> (S)-3-Hydroxydodecanoyl-CoA. (S)-3-Hydroxydodecanoyl-CoA <=> 2-trans-Dodecenoyl-CoA + H2O (R04170, EC 4.2.1.17). Catalysed by 3-hydroxyacyl-CoA dehydrogenase / enoyl-CoA hydratase / 3-hydroxybutyryl-CoA epimerase / enoyl-CoA isomerase: fadB.
11) (S)-3-Hydroxydodecanoyl-CoA <=> 3-Oxododecanoyl-CoA. (S)-3-Hydroxydodecanoyl-CoA + NAD+ <=> 3-Oxododecanoyl-CoA + NADH + H+ (R04741, EC 1.1.1.35). Catalysed by 3-hydroxyacyl-CoA dehydrogenase / enoyl-CoA hydratase / 3-hydroxybutyryl-CoA epimerase / enoyl-CoA isomerase: fadB.
12) 3-Oxododecanoyl-CoA <=> Decanoyl-CoA + Acetyl-CoA. Reaction R04742.
13) Decanoyl-CoA => trans-Dec-2-enoyl-CoA. Decanoyl-CoA + FAD <=> trans-Dec-2-enoyl-CoA + FADH2 (R04754, EC 1.3.8.7). Catalysed by acyl-CoA dehydrogenase: D6Z43_22305.
14) trans-Dec-2-enoyl-CoA <=> (S)-Hydroxydecanoyl-CoA. (S)-Hydroxydecanoyl-CoA <=> trans-Dec-2-enoyl-CoA + H2O (R04744, EC 4.2.1.17). Catalysed by 3-hydroxyacyl-CoA dehydrogenase / enoyl-CoA hydratase / 3-hydroxybutyryl-CoA epimerase / enoyl-CoA isomerase: fadB.
15) (S)-Hydroxydecanoyl-CoA <=> 3-Oxodecanoyl-CoA. Reaction R04743.
16) 3-Oxodecanoyl-CoA <=> Octanoyl-CoA + Acetyl-CoA. Reaction R03778.
17) Octanoyl-CoA => trans-Oct-2-enoyl-CoA. Octanoyl-CoA + FAD <=> trans-Oct-2-enoyl-CoA + FADH2 (R03777, EC 1.3.8.7). Catalysed by acyl-CoA dehydrogenase: D6Z43_22305.
18) trans-Oct-2-enoyl-CoA <=> (S)-3-Hydroxyoctanoyl-CoA. (S)-3-Hydroxyoctanoyl-CoA <=> trans-Oct-2-enoyl-CoA + H2O (R04746, EC 4.2.1.17). Catalysed by 3-hydroxyacyl-CoA dehydrogenase / enoyl-CoA hydratase / 3-hydroxybutyryl-CoA epimerase / enoyl-CoA isomerase: fadB.
19) (S)-3-Hydroxyoctanoyl-CoA <=> 3-Oxooctanoyl-CoA. (S)-3-Hydroxyoctanoyl-CoA + NAD+ <=> 3-Oxooctanoyl-CoA + NADH + H+ (R04745, EC 1.1.1.35). Catalysed by 3-hydroxyacyl-CoA dehydrogenase / enoyl-CoA hydratase / 3-hydroxybutyryl-CoA epimerase / enoyl-CoA isomerase: fadB.
20) 3-Oxooctanoyl-CoA <=> Hexanoyl-CoA + Acetyl-CoA. Reaction R04747.
21) Hexanoyl-CoA => trans-Hex-2-enoyl-CoA. Hexanoyl-CoA + FAD <=> trans-Hex-2-enoyl-CoA + FADH2 (R04751, EC 1.3.8.7). Catalysed by acyl-CoA dehydrogenase: D6Z43_22305.
22) trans-Hex-2-enoyl-CoA <=> (S)-Hydroxyhexanoyl-CoA. (S)-Hydroxyhexanoyl-CoA <=> trans-Hex-2-enoyl-CoA + H2O (R04749, EC 4.2.1.17). Catalysed by 3-hydroxyacyl-CoA dehydrogenase / enoyl-CoA hydratase / 3-hydroxybutyryl-CoA epimerase / enoyl-CoA isomerase: fadB.
23) (S)-Hydroxyhexanoyl-CoA <=> 3-Oxohexanoyl-CoA. (S)-Hydroxyhexanoyl-CoA + NAD+ <=> 3-Oxohexanoyl-CoA + NADH + H+ (R04748, EC 1.1.1.35). Catalysed by 3-hydroxyacyl-CoA dehydrogenase / enoyl-CoA hydratase / 3-hydroxybutyryl-CoA epimerase / enoyl-CoA isomerase: fadB.
24) 3-Oxohexanoyl-CoA <=> Butanoyl-CoA + Acetyl-CoA. Reaction R01177.
25) Butanoyl-CoA => Crotonoyl-CoA. Butanoyl-CoA + FAD <=> FADH2 + Crotonoyl-CoA (R01175, EC 1.3.8.7). Catalysed by acyl-CoA dehydrogenase: D6Z43_22305.
26) Crotonoyl-CoA <=> (S)-3-Hydroxybutanoyl-CoA. (S)-3-Hydroxybutanoyl-CoA <=> Crotonoyl-CoA + H2O (R03026, EC 4.2.1.17). Catalysed by 3-hydroxyacyl-CoA dehydrogenase / enoyl-CoA hydratase / 3-hydroxybutyryl-CoA epimerase / enoyl-CoA isomerase: fadB.
27) (S)-3-Hydroxybutanoyl-CoA <=> Acetoacetyl-CoA. (S)-3-Hydroxybutanoyl-CoA + NAD+ <=> Acetoacetyl-CoA + NADH + H+ (R01975, EC 1.1.1.35). Catalysed by 3-hydroxyacyl-CoA dehydrogenase / enoyl-CoA hydratase / 3-hydroxybutyryl-CoA epimerase / enoyl-CoA isomerase: fadB.
28) Acetoacetyl-CoA <=> Acetyl-CoA. Reaction R00238.

Further reactions:
- (S)-3-Hydroxybutanoyl-CoA <=> (R)-3-Hydroxybutanoyl-CoA (R03276, EC 5.1.2.3). Catalysed by 3-hydroxyacyl-CoA dehydrogenase / enoyl-CoA hydratase / 3-hydroxybutyryl-CoA epimerase / enoyl-CoA isomerase: fadB.
- cis,cis-3,6-Dodecadienoyl-CoA <=> trans,cis-Lauro-2,6-dienoyl-CoA (R04756, EC 5.3.3.8). Catalysed by 3-hydroxyacyl-CoA dehydrogenase / enoyl-CoA hydratase / 3-hydroxybutyryl-CoA epimerase / enoyl-CoA isomerase: fadB.

Modules complete in this genome:
- beta-Oxidation (M00087)
